One subsystem of Model Exported from COBRA Toolbox (emilpaulitz/PCM), a genome-scale metabolic model of an organism or community that the file does not name: 5 reactions and 3 genes.

reaction | equation | compartment | EC | gene rule | PMID
sinapoylcholine sinapohydrolase | H2O, water + Sinapine => Choline + Sinapate | chloroplast | - | - | -
coniferin beta-D-glucosidase | H2O, water + Coniferin => Glucose + Coniferyl alcohol | chloroplast | - | - | -
R08987 | N1,N5,N10-Tri(hydroxyferuloyl) spermidine + S-Adenosylmethionine => H+, proton + N1,N5-Di(hydroxyferuloyl)-N10-sinapoyl spermidine + Adenosylhomocysteine | chloroplast | - | ATTul_0_1G57990 | -
R08987 | N1,N5,N10-Tri(hydroxyferuloyl) spermidine + S-Adenosylmethionine => H+, proton + N1,N5-Di(hydroxyferuloyl)-N10-sinapoyl spermidine + Adenosylhomocysteine | chloroplast | - | ATTul_0_3G57790 | -
R08987 | N1,N5,N10-Tri(hydroxyferuloyl) spermidine + S-Adenosylmethionine => H+, proton + N1,N5-Di(hydroxyferuloyl)-N10-sinapoyl spermidine + Adenosylhomocysteine | chloroplast | - | ATTul_0_5G28350 | -

Subsystem: Phenylpropanoid biosynthesis